One subsystem of Path2Models BMID000000142391, a genome-scale metabolic model of Carnobacterium maltaromaticum LMA28: 6 reactions and 11 genes.
The model assigns no subsystems; reactions are grouped by the KEGG pathway of their KEGG reaction, so a group may be only a fragment of its pathway. Arrows are two-way because the pipeline did not curate directions.

1. L-ribulose-5-phosphate 4-epimerase, EC 5.1.3.4
   D-xylulose 5-phosphate(2-) <-> L-ribulose 5-phosphate(2-)  (intracellular)
   Genes: BN424_1475

2. L-ribulose-5-phosphate 3-epimerase, EC 5.-.-.-, 5.1.3.1, 5.1.3.22
   L-xylulose 5-phosphate(2-) <-> L-ribulose 5-phosphate(2-)  (intracellular)
   Genes: BN424_1474

3. UDP-glucose:NAD+ 6-oxidoreductase, EC 1.1.1.22
   H2O + UDP-D-glucose(2-) + 2 NAD(+) <-> 3 H(+) + 2 NADH(2-) + UDP-alpha-D-glucuronate(3-)  (intracellular)
   Genes: BN424_2717

4. R07671, EC 2.7.1.69
   ascorbate + Protein N(pi)-phospho-L-histidine <-> Protein histidine + L-ascorbate-6-phosphate  (intracellular)
   Genes: BN424_1470 or BN424_1471 or BN424_1472 or BN424_252 or BN424_253 or BN424_254

5. R07677, EC 3.1.1.-
   H2O + L-ascorbate-6-phosphate <-> H(+) + 3-dehydro-L-gulonate 6-phosphate  (intracellular)
   Genes: BN424_1469

6. 3-dehydro-L-gulonate-6-phosphate carboxy-lyase, EC 4.1.1.85
   H(+) + 3-dehydro-L-gulonate 6-phosphate <-> L-xylulose 5-phosphate(2-) + CO(2)  (intracellular)
   Genes: BN424_1473

Subsystem: Ascorbate and aldarate metabolism